One subsystem of AGORA 1.03 Eubacterium limosum KIST612, a genome-scale metabolic model of Eubacterium limosum KIST612: 16 reactions and 42 genes.

1. alcohol dehydrogenase (glycerol), EC 1.1.1.21, 1.1.1.72
   D-Glyceraldehyde + H+ + NADH ⇌ Glycerol + NAD+  (cytosol)
   Genes: g.3647.peg.2954 or g.3647.peg.2570 or g.3647.peg.860 or g.3647.peg.4077 or g.3647.peg.1670

2. Dihydroxyacetone phosphotransferase, EC 2.7.1.121
   glycerone + Phosphoenolpyruvate → Dihydroxyacetone phosphate + pyruvate  (cytosol)
   Genes: (g.3647.peg.2887 or g.3647.peg.3518) or (g.3647.peg.3518 or g.3647.peg.2887) or (g.3647.peg.2592 or g.3647.peg.3265) or (g.3647.peg.2952 or g.3647.peg.3208)

3. D-Lactate Dehydrogenase, EC 1.1.1.28
   (R)-lactate + NAD+ ⇌ H+ + NADH + pyruvate  (cytosol)
   Genes: (g.3647.peg.3567 or g.3647.peg.2701) or (g.3647.peg.3567 or g.3647.peg.2701)

4. pyruvate formate lyase, EC 2.3.1.54
   CoA + pyruvate → Acetyl-CoA + Formate  (cytosol)
   Genes: g.3647.peg.1766 or g.3647.peg.1642

5. Acetyl-CoA:carbon-dioxide ligase (ADP-forming)
   Acetyl-CoA + Carboxybiotin-carboxyl-carrier protein → Holocarboxylase (biotin covalent bound to Lys residue of apoC) + Malonyl-CoA  (cytosol)
   Genes: g.3647.peg.158 and g.3647.peg.765

6. Pyruvate-flavodoxin oxidoreductase (EC 1.2.7.-)
   Acetyl-CoA + CO2 + Reduced ferredoxin ⇌ CoA + Oxidized ferredoxin + H+ + pyruvate  (cytosol)
   Genes: (g.3647.peg.1664 or g.3647.peg.1385) or (g.3647.peg.1295 or g.3647.peg.1256) or (g.3647.peg.1414 or g.3647.peg.1580) or (g.3647.peg.1021 or g.3647.peg.1526) or g.3647.peg.295

7. phosphotransacetylase, EC 2.3.1.8
   Acetyl-CoA + phosphate ⇌ Acetyl phosphate + CoA  (cytosol)

8. acetate kinase, EC 2.7.2.1, 2.7.2.15
   acetate + ATP ⇌ Acetyl phosphate + ADP  (cytosol)
   Genes: g.3647.peg.1786

9. acylphosphatase (2), EC 3.6.1.7
   Acetyl phosphate + H2O → acetate + H+ + phosphate  (cytosol)
   Genes: g.3647.peg.3144

10. Pyrophosphate:acetate phosphotransferase
   acetate + Diphosphate → Acetyl phosphate + phosphate  (cytosol)
   Genes: g.3647.peg.1068

11. D-Lactate dehydrogenase irreversible
   2 Ferricytochrome c + (R)-lactate → 2 Ferrocytochrome C + 2 H+ + pyruvate  (cytosol)
   Genes: g.3647.peg.2701 or g.3647.peg.3567

12. S lactate acetaldehyde lyase formate forming, irreversible
   (S)-lactate → acetaldehyde + Formate  (cytosol)
   Genes: g.3647.peg.2321 or g.3647.peg.3462 or g.3647.peg.981 or g.3647.peg.2457 or g.3647.peg.2195 or g.3647.peg.31 or g.3647.peg.3295 or g.3647.peg.2580 or g.3647.peg.3589

13. Lactaldehyde reductase (glycolaldehyde)
   glycolaldehyde + H+ + NADH ⇌ 1,2-Ethanediol + NAD+  (cytosol)
   Genes: g.3647.peg.335

14. D-lactate dehydrogenase
   (R)-lactate + Ubiquinone-8 → pyruvate + Ubiquinol-8  (cytosol)
   Genes: g.3647.peg.2701 or g.3647.peg.3567

15. Lactoylglutathione Lyase, EC 4.4.1.5
   Reduced glutathione + methylglyoxal → (R)-S-lactoylglutathionate(1-)  (cytosol)
   Genes: g.3647.peg.161 or g.3647.peg.1243

16. Malic Enzyme (NADP), EC 1.1.1.40
   (S)-malate(2-) + NADP+ → CO2 + NADPH + pyruvate  (cytosol)
   Genes: g.3647.peg.969

Subsystem: Pyruvate metabolism